One subsystem of 1232659.5 (emmamglass/PATHGENN), a genome-scale metabolic model of Haemophilus influenzae 2019: 12 reactions and 15 genes.
The model file names no subsystems; reactions are grouped by the subsystem or pathway that their identifiers have in BiGG, VMH, KEGG or MetaCyc, so a group may be only a fragment of its pathway.
Gene identifiers with a prefix, such as hie:R2846_1585, appear to be sequence matches in KEGG and can belong to other species.

- D-Mannose1-phosphate <=> D-mannose-6-phosphate in the cytosol. D-Mannose 6-phosphate 1,6-phosphomutase (EC 5.4.2.8), encoded by hie:R2846_1585.
- beta-D-Mannose + Protein N-pros-phosphohistidine <=> D-mannose-6-phosphate + Protein histidine in the cytosol. Protein-N(pai)-phosphohistidine:sugar N(pai)-phosphotransferase (EC 2.7.1.69), encoded by lalw:BTM29_03550.
- D-mannose-6-phosphate <=> 6-O-phosphonato-beta-D-fructofuranose in the cytosol. D-mannose-6-phosphate aldose-ketose-isomerase (EC 5.3.1.8), encoded by hia:H733_0771.
- D-Mannitol + Protein N-pros-phosphohistidine <=> 1-O-phosphonato-D-mannitol + Protein histidine in the cytosol. Protein-N(pai)-phosphohistidine:sugar N(pai)-phosphotransferase (EC 2.7.1.69), encoded by dat:HRM2_08670 or hhl:Halha_0279.
- D-Fructose + Protein N-pros-phosphohistidine <=> D-fructose-1-phosphate + Protein histidine in the cytosol. Protein-N(pai)-phosphohistidine:sugar N(pai)-phosphotransferase (EC 2.7.1.69), encoded by bthv:CQJ30_06945 or hit:NTHI0573.
- D-fructose-1-phosphate <=> D-Glyceraldehyde + Glycerone-phosphate in the cytosol. D-Fructose 1-phosphate D-glyceraldehyde-3-phosphate-lyase (EC 4.1.2.13), encoded by hit:NTHI0650.
- L-Fuculose1-phosphate <=> L-Lactaldehyde + Glycerone-phosphate in the cytosol. L-Fuculose-1-Phosphate Lactaldehyde-Lyase (EC 4.1.2.17), encoded by rpne:NCTC8284_00979 or hit:NTHI0866.
- ATP + D-fructose-1-phosphate <=> ADP + H+ + D-fructose-1,6-bisphosphate in the cytosol. Fructose-1-Phosphate Kinase (EC 2.7.1.56), encoded by hia:H733_0341.
- L-Fucose <=> L-Fuculose in the cytosol. L-Fucose Aldose-Ketose-Isomerase (EC 5.3.1.25, 5.3.1.3), encoded by hiu:HIB_07420.
- ATP + L-Fuculose <=> ADP + H+ + L-Fuculose1-phosphate in the cytosol. ATP:L-fuculose 1-phosphotransferase (EC 2.7.1.51), encoded by hia:H733_0495.
- Levan + H2O <=> D-Fructose in the cytosol. beta-D-Fructan fructohydrolase (EC 3.2.1.80), encoded by marf:CJ739_2575.
- D-Allose 6-phosphate <=> Allulose 6-phosphate in the cytosol. D-Allose-6-Phosphate Aldose-Ketose-Isomerase (EC 5.3.1.-), encoded by pcay:FRD00_24375.

Genes: hit:NTHI0650, hie:R2846_1585, rpne:NCTC8284_00979, hit:NTHI0866, lalw:BTM29_03550, dat:HRM2_08670, hhl:Halha_0279, bthv:CQJ30_06945, hit:NTHI0573, hia:H733_0341, hiu:HIB_07420, marf:CJ739_2575, hia:H733_0771, pcay:FRD00_24375, hia:H733_0495

Subsystem: Fructose and mannose metabolism